# Cardiolipin Biosynthesis CL(18:2(9Z,12Z)/18:3(9Z,12Z,15Z)/18:3(9Z,12Z,15Z)/20:4(5Z,8Z,11Z,14Z)) (SMP0099754, PW100777)

Organism: Drosophila melanogaster
Category: Metabolic

## Description
Cardiolipin (CL) is an important component of the inner mitochondrial membrane where it constitutes about 20% of the total lipid composition. It is essential for the optimal function of numerous enzymes that are involved in mitochondrial energy metabolism (Wikipedia). Cardiolipin biosynthesis occurs mainly in the mitochondria, but there also exists an alternative synthesis route for CDP-diacylglycerol that takes place in the endoplasmic reticulum. This second route may supplement this pathway. All membrane-localized enzymes are coloured dark green in the image. First, dihydroxyacetone phosphate (or glycerone phosphate) from glycolysis is used by the cytosolic enzyme glycerol-3-phosphate dehydrogenase [NAD(+)] to synthesize sn-glycerol 3-phosphate. Second, the mitochondrial outer membrane enzyme glycerol-3-phosphate acyltransferase esterifies an acyl-group to the sn-1 position of sn-glycerol 3-phosphate to form 1-acyl-sn-glycerol 3-phosphate (lysophosphatidic acid or LPA). Third, the enzyme 1-acyl-sn-glycerol-3-phosphate acyltransferase converts LPA into phosphatidic acid (PA or 1,2-diacyl-sn-glycerol 3-phosphate) by esterifying an acyl-group to the sn-2 position of the glycerol backbone. PA is then transferred to the inner mitochondrial membrane to continue cardiolipin synthesis. Fourth, magnesium-dependent phosphatidate cytidylyltransferase catalyzes the conversion of PA into CDP-diacylglycerol. Fifth, CDP-diacylglycerol--glycerol-3-phosphate 3-phosphatidyltransferase synthesizes phosphatidylglycerophosphate (PGP). Sixth, phosphatidylglycerophosphatase and protein-tyrosine phosphatase dephosphorylates PGP to form phosphatidylglycerol (PG). Last, cardiolipin synthase catalyzes the synthesis of cardiolipin by transferring a phosphatidyl group from a second CDP-diacylglycerol to PG. It requires a divalent metal cation cofactor.

## Steps
1. NADH + Dihydroxyacetone phosphate + Hydrogen Ion => NAD + Glycerol 3-phosphate; catalysed by Glycerol-3-phosphate dehydrogenase [NAD(+)], cytoplasmic (Gpdh)
2. Linoleoyl-CoA + Glycerol 3-phosphate => Coenzyme A + LPA(18:2(9Z,12Z)/0:0); catalysed by BcDNA.GH07066 (mino)
3. alpha-Linolenoyl-CoA + LPA(18:2(9Z,12Z)/0:0) => PA(18:2(9Z,12Z)/18:3(9Z,12Z,15Z)) + Coenzyme A; catalysed by 1-acyl-sn-glycerol-3-phosphate acyltransferase (Agpat1)
4. Transport: PA(18:2(9Z,12Z)/18:3(9Z,12Z,15Z)) [Mitochondrial Outer Membrane] => PA(18:2(9Z,12Z)/18:3(9Z,12Z,15Z)) [Mitochondrial Inner Membrane]
5. PA(18:2(9Z,12Z)/18:3(9Z,12Z,15Z)) + Cytidine triphosphate => CDP-DG(18:2(9Z,12Z)/18:3(9Z,12Z,15Z)) + Pyrophosphate; catalysed by Phosphatidate cytidylyltransferase (CdsA-RA); EC 2.7.7.41
6. CDP-DG(18:2(9Z,12Z)/18:3(9Z,12Z,15Z)) + Glycerol 3-phosphate => Cytidine monophosphate + PGP(18:2(9Z,12Z)/18:3(9Z,12Z,15Z)); catalysed by CDP-diacylglycerol--glycerol-3-phosphate 3-phosphatidyltransferase (PL D); EC 2.7.8.5
7. Water + PGP(18:2(9Z,12Z)/18:3(9Z,12Z,15Z)) => PG(18:2(9Z,12Z)/18:3(9Z,12Z,15Z)) + Phosphate; catalysed by Phosphatidylglycerophosphatase and protein-tyrosine phosphatase 1 (PTPMT1)
8. CDP-DG(18:3(9Z,12Z,15Z)/20:4(5Z,8Z,11Z,14Z)) + PG(18:2(9Z,12Z)/18:3(9Z,12Z,15Z)) => Cytidine monophosphate + CL(18:2(9Z,12Z)/18:3(9Z,12Z,15Z)/18:3(9Z,12Z,15Z)/20:4(5Z,8Z,11Z,14Z)); catalysed by Probable cardiolipin synthase (CMP-forming) (CLS)

## Linked pathways
Glycolysis via Dihydroxyacetone phosphate

## Proteins
Phosphatidate cytidylyltransferase (CdsA-RA, B6IDT4); BcDNA.GH07066 (mino, Q9Y137); 1-acyl-sn-glycerol-3-phosphate acyltransferase (Agpat1, Q9VYJ4); Glycerol-3-phosphate dehydrogenase [NAD(+)], cytoplasmic (Gpdh, Q9VML0); CDP-diacylglycerol--glycerol-3-phosphate 3-phosphatidyltransferase (PL D, Q9VE36); Phosphatidylglycerophosphatase and protein-tyrosine phosphatase 1 (PTPMT1, Q9VCI6); Probable cardiolipin synthase (CMP-forming) (CLS, Q9VBN4)

## Metabolites
CDP-DG(18:2(9Z,12Z)/18:3(9Z,12Z,15Z)); CDP-DG(18:3(9Z,12Z,15Z)/20:4(5Z,8Z,11Z,14Z)); CL(18:2(9Z,12Z)/18:3(9Z,12Z,15Z)/18:3(9Z,12Z,15Z)/20:4(5Z,8Z,11Z,14Z)); Coenzyme A; Cytidine monophosphate; Cytidine triphosphate; Dihydroxyacetone phosphate; Glycerol 3-phosphate; Hydrogen Ion; LPA(18:2(9Z,12Z)/0:0); Linoleoyl-CoA; NAD; NADH; PA(18:2(9Z,12Z)/18:3(9Z,12Z,15Z)); PG(18:2(9Z,12Z)/18:3(9Z,12Z,15Z)); PGP(18:2(9Z,12Z)/18:3(9Z,12Z,15Z)); Phosphate; Pyrophosphate; Water; alpha-Linolenoyl-CoA